One subsystem of SRR9222002.asm1 (Gibbons-Lab/2021_microbiome_course_data), a genome-scale metabolic model of an organism or community that the file does not name: 20 reactions and 14 genes.
The model file names no subsystems; reactions are grouped by the subsystem or pathway that their identifiers have in BiGG, VMH, KEGG or MetaCyc, so a group may be only a fragment of its pathway.

1. Tetrahydrodipicolinate acetyltransferase, EC 2.3.1.-, 2.3.1.89
   Acetyl-CoA + H2O + 2,3,4,5-Tetrahydrodipicolinate <-> N Acetyl L 2 amino 6 oxopimelate + Coenzyme A  (cytosol)
   Genes: k141_34_7
   Rhea 13085, 13086; KEGG R04364; MetaNetX MNXR95864

2. Acetyl L L diaminopimelate aminotransferase
   N Acetyl L 2 amino 6 oxopimelate + L-Glutamate -> N6 Acetyl LL 2 6 diaminopimelate + 2-Oxoglutarate  (cytosol)
   Genes: k141_70_193
   MetaNetX MNXR95903

3. N6 acetyl LL 2 6 diaminoheptanedioate amidohydrolase
   N6 Acetyl LL 2 6 diaminopimelate + H2O <-> LL-2,6-Diaminoheptanedioate + Acetate  (cytosol)
   MetaNetX MNXR95477

4. Histidinol phosphate transaminase, EC 2.6.1.9
   L-Glutamate + 3-(Imidazol-4-yl)-2-oxopropyl phosphate <-> 2-Oxoglutarate + L-Histidinol phosphate  (cytosol)
   Genes: k141_20_205
   Rhea 23744, 23745; KEGG R03243; MetaNetX MNXR95852

5. Ornithine transaminase, EC 2.6.1.13
   2-Oxoglutarate + L Ornithine -> L-Glutamate 5-semialdehyde + L-Glutamate  (cytosol)
   Genes: k141_54_43
   Rhea 25160, 25161; KEGG R00667; MetaNetX MNXR102220

6. Arginase, EC 3.5.3.1
   L-Arginine + H2O -> L Ornithine + Urea  (cytosol)
   Genes: k141_54_42
   Rhea 20569, 20570; KEGG R00551; MetaNetX MNXR95945

7. Dihydroxy acid dehydratase  2 3 dihydroxy 3 methylpentanoate
   (R)-2,3-Dihydroxy-3-methylpentanoate -> R 2 Oxo 3 methylpentanoate + H2O  (cytosol)
   Genes: k141_8_8
   MetaNetX MNXR97360

8. Isoleucine dehydrogenase, EC 1.4.1.20, 1.4.1.9
   H2O + L-Isoleucine + Nicotinamide adenine dinucleotide <-> R 2 Oxo 3 methylpentanoate + H+ + Nicotinamide adenine dinucleotide - reduced + Ammonium  (cytosol)
   MetaNetX MNXR100816

9. Imidazole glycerol 3 phosphate synthase, EC 2.4.2.-, 4.1.3.-
   L-Glutamine + 5-[(5-phospho-1-deoxyribulos-1-ylamino)methylideneamino]-1-(5-phosphoribosyl)imidazole-4-carboxamide -> 5-Amino-1-(5-Phospho-D-ribosyl)imidazole-4-carboxamide + D-erythro-1-(Imidazol-4-yl)glycerol 3-phosphate + L-Glutamate + H+  (cytosol)
   Genes: k141_50_42
   Rhea 24793, 24794; KEGG R04558; MetaNetX MNXR100811

10. Imidazoleglycerol phosphate dehydratase, EC 4.2.1.19
   D-erythro-1-(Imidazol-4-yl)glycerol 3-phosphate -> H2O + 3-(Imidazol-4-yl)-2-oxopropyl phosphate  (cytosol)
   Genes: k141_20_206
   Rhea 11040, 11041; KEGG R03457; MetaNetX MNXR100813

11. Imidazolonepropionase, EC 3.5.2.7
   4-Imidazolone-5-propanoate + H2O -> N-Formimidoyl-L-glutamate  (cytosol)
   Genes: k141_23_148
   Rhea 23660, 23661; KEGG R02288; MetaNetX MNXR100896

12. L methionine S oxide reductase  trdrd, EC 1.8.4.13, 1.8.4.14
   L Methionine S oxide + Reduced thioredoxin -> H2O + L-Methionine + Oxidized thioredoxin  (cytosol)
   Genes: k141_50_20
   KEGG R02025; MetaNetX MNXR101484

13. L methionine R oxide  H2O2
   Hydrogen peroxide + L-Methionine -> H2O + L methionine R oxide  (cytosol)
   Genes: k141_50_20
   MetaNetX MNXR101486

14. L methionine R oxide reductase  trdrd
   L methionine R oxide + Reduced thioredoxin -> H2O + L-Methionine + Oxidized thioredoxin  (cytosol)
   Genes: k141_50_20
   MetaNetX MNXR101485

15. Phosphoribosyl AMP cyclohydrolase, EC 3.5.4.19
   H2O + 1-(5-Phosphoribosyl)-AMP -> 1-(5-Phosphoribosyl)-5-[(5-phosphoribosylamino)methylideneamino]imidazole-4-carboxamide  (cytosol)
   Genes: k141_50_41
   Rhea 20049, 20050; KEGG R04037; MetaNetX MNXR103154

16. 5 deoxyribos 5 ylhomocysteinase, EC 4.4.1.21
   H2O + S-Ribosyl-L-homocysteine -> L-Homocysteine + D-Ribose  (cytosol)
   MetaNetX MNXR104027

17. Sulfinoalanine decarboxylase, EC 4.1.1.15, 4.1.1.29
   L-Cysteate + H+ -> CO2 + Taurine  (cytosol)
   Rhea 25221, 25222; KEGG R01682; MetaNetX MNXR101032

18. O succinylhomoserine lyase  methanethiol, EC 4.2.99.9
   Methanethiol + O-Succinyl-L-homoserine -> H+ + L-Methionine + Succinate  (cytosol)
   Genes: k141_23_36
   MetaNetX MNXR104383

19. Tryptophanase  L cysteine, EC 4.4.1.1, 4.4.1.28, 4.4.1.8
   L-Cysteine + H2O -> Hydrogen sulfide + Ammonium + Pyruvate  (cytosol)
   Genes: k141_46_29
   Rhea 24931, 24932; KEGG R00782; MetaNetX MNXR96994

20. 2 keto 4 methylthiobutyrate transamination
   2-keto-4-methylthiobutyrate + L-Aspartate -> L-Methionine + Oxaloacetate  (cytosol)
   Genes: k141_80_20
   MetaNetX MNXR105129

Genes: k141_34_7, k141_70_193, k141_54_42, k141_8_8, k141_20_205, k141_50_42, k141_20_206, k141_23_148, k141_50_20, k141_54_43, k141_50_41, k141_23_36, k141_46_29, k141_80_20

Subsystem: Amino acids and related molecules